Cardiolipin Biosynthesis CL(a-13:0/17:0/17:0/18:2(9Z,11Z)) (SMP0224203)

Organism: Homo sapiens
Category: Metabolite Pathway / Metabolic

Description:
Cardiolipin (CL) is an important component of the inner mitochondrial membrane where it constitutes about 20% of the total lipid composition. It is essential for the optimal function of numerous enzymes that are involved in mitochondrial energy metabolism (Wikipedia). Cardiolipin biosynthesis occurs mainly in the mitochondria, but there also exists an alternative synthesis route for CDP-diacylglycerol that takes place in the endoplasmic reticulum. This second route may supplement this pathway. All membrane-localized enzymes are coloured dark green in the image. First, dihydroxyacetone phosphate (or glycerone phosphate) from glycolysis is used by the cytosolic enzyme glycerol-3-phosphate dehydrogenase [NAD(+)] to synthesize sn-glycerol 3-phosphate. Second, the mitochondrial outer membrane enzyme glycerol-3-phosphate acyltransferase esterifies an acyl-group to the sn-1 position of sn-glycerol 3-phosphate to form 1-acyl-sn-glycerol 3-phosphate (lysophosphatidic acid or LPA). Third, the enzyme 1-acyl-sn-glycerol-3-phosphate acyltransferase converts LPA into phosphatidic acid (PA or 1,2-diacyl-sn-glycerol 3-phosphate) by esterifying an acyl-group to the sn-2 position of the glycerol backbone. PA is then transferred to the inner mitochondrial membrane to continue cardiolipin synthesis. Fourth, magnesium-dependent phosphatidate cytidylyltransferase catalyzes the conversion of PA into CDP-diacylglycerol. Fifth, CDP-diacylglycerol--glycerol-3-phosphate 3-phosphatidyltransferase synthesizes phosphatidylglycerophosphate (PGP). Sixth, phosphatidylglycerophosphatase and protein-tyrosine phosphatase dephosphorylates PGP to form phosphatidylglycerol (PG). Last, cardiolipin synthase catalyzes the synthesis of cardiolipin by transferring a phosphatidyl group from a second CDP-diacylglycerol to PG. It requires a divalent metal cation cofactor.

References:
PMID 16678169, PMID 21173190, PMID 22409430, PMID 18238778, PMID 24549054, PMID 7772607, PMID 14702039, PMID 17974005